De Novo Triacylglycerol Biosynthesis TG(20:3(5Z,8Z,11Z)/22:4(7Z,10Z,13Z,16Z)/20:3(8Z,11Z,14Z)) (SMP0034933, PW035835)

Organism: Homo sapiens
Category: Metabolic

Summary
A triglyceride (TG, triacylglycerol, TAG, or triacylglyceride) is an ester derived from glycerol and three fatty acids. Triglycerides are the main constituents of body fat in humans and other animals, as well as vegetable fat. They are also present in the blood to enable the bidirectional transference of adipose fat and blood glucose from the liver, and are a major component of human skin oils. (Wikipedia) De novo biosynthesis of triglycerides is also known as the phosphatidic acid pathway, and it is mainly associated with the liver and adipose tissue. All membrane-localized enzymes are coloured dark green in the image. First, dihydroxyacetone phosphate (or glycerone phosphate) from glycolysis is used by the cytosolic enzyme glycerol-3-phosphate dehydrogenase [NAD(+)] to synthesize sn-glycerol 3-phosphate. Second, the mitochondrial outer membrane enzyme glycerol-3-phosphate acyltransferase esterifies an acyl-group to the sn-1 position of sn-glycerol 3-phosphate to form 1-acyl-sn-glycerol 3-phosphate (lysophosphatidic acid or LPA). The next three steps are localized to the endoplasmic reticulum membrane. The enzyme 1-acyl-sn-glycerol-3-phosphate acyltransferase converts LPA into phosphatidic acid (1,2-diacyl-sn-glycerol 3-phosphate) by esterifying an acyl-group to the sn-2 position of the glycerol backbone. Next, magnesium-dependent phosphatidate phosphatase catalyzes the conversion of phosphatidic acid into diacylglycerol. Last, the enzyme diacylglycerol O-acyltransferase synthesizes triacylglycerol from diacylglycerol and a fatty acyl-CoA.

Proteins
Glycerol-3-phosphate acyltransferase 1, mitochondrial (GPAM, Q9HCL2); Glycerol-3-phosphate dehydrogenase [NAD(+)], cytoplasmic (GPD1, P21695); 1-acyl-sn-glycerol-3-phosphate acyltransferase alpha (AGPAT1, Q99943); Diacylglycerol O-acyltransferase 1 (DGAT1, O75907); Phosphatidate phosphatase LPIN1 (LPIN1, Q14693)

Metabolites
Adrenoyl-CoA; Coenzyme A; DG(20:3(5Z,8Z,11Z)/22:4(7Z,10Z,13Z,16Z)/0:0); Dihomo-gamma-Linolenoyl-CoA; Dihydroxyacetone phosphate; Glycerol 3-phosphate; Hydrogen Ion; LPA(20:3(5Z,8Z,11Z)/0:0); Meadoyl-CoA; NAD; NADH; PA(20:3(5Z,8Z,11Z)/22:4(7Z,10Z,13Z,16Z)); Phosphate; TG(20:3(5Z,8Z,11Z)/22:4(7Z,10Z,13Z,16Z)/20:3(8Z,11Z,14Z)); Water

Steps
1. NADH + Dihydroxyacetone phosphate + Hydrogen Ion => NAD + Glycerol 3-phosphate; catalyst: Glycerol-3-phosphate dehydrogenase [NAD(+)], cytoplasmic (GPD1)
2. Meadoyl-CoA + Glycerol 3-phosphate => Coenzyme A + LPA(20:3(5Z,8Z,11Z)/0:0); catalyst: Glycerol-3-phosphate acyltransferase 1, mitochondrial (GPAM)
3. LPA(20:3(5Z,8Z,11Z)/0:0) + Adrenoyl-CoA => Coenzyme A + PA(20:3(5Z,8Z,11Z)/22:4(7Z,10Z,13Z,16Z)); catalyst: 1-acyl-sn-glycerol-3-phosphate acyltransferase alpha (AGPAT1)
4. Water + PA(20:3(5Z,8Z,11Z)/22:4(7Z,10Z,13Z,16Z)) => DG(20:3(5Z,8Z,11Z)/22:4(7Z,10Z,13Z,16Z)/0:0) + Phosphate; catalyst: Phosphatidate phosphatase LPIN1 (LPIN1)
5. Dihomo-gamma-Linolenoyl-CoA + DG(20:3(5Z,8Z,11Z)/22:4(7Z,10Z,13Z,16Z)/0:0) => Coenzyme A + TG(20:3(5Z,8Z,11Z)/22:4(7Z,10Z,13Z,16Z)/20:3(8Z,11Z,14Z)); catalyst: Diacylglycerol O-acyltransferase 1 (DGAT1)

Linked pathways
Glycolysis via Dihydroxyacetone phosphate

References
PMID 18238778, PMID 21873652, PMID 16214399, PMID 8944226, PMID 24549054, PMID 7772607, PMID 14702039, PMID 17974005